Carbon metabolism - Burkholderia glumae LMG 2196 = ATCC 33617
KEGG pathway bgu01200
Organism: Burkholderia glumae LMG 2196 = ATCC 33617 (Prokaryotes > Bacteria > Betaproteobacteria > Burkholderia)
Derived from the reference map by orthology, which does not show that the pathway is active here.
Only part of this genome's gene assignments is listed here.
Class: Pathway map

## Pentose phosphate pathway (Pentose phosphate cycle) (module M00004, complete in this genome)
1) beta-D-Glucose 6-phosphate => D-Glucono-1,5-lactone 6-phosphate. beta-D-Glucose 6-phosphate + NADP+ <=> D-Glucono-1,5-lactone 6-phosphate + NADPH + H+ (R02736, EC 1.1.1.363, 1.1.1.49). Catalysed by glucose-6-phosphate 1-dehydrogenase: zwf (KS03_1734), zwf (KS03_2264), zwf (KS03_4724). Alternatively: beta-D-Glucose 6-phosphate + NAD+ <=> D-Glucono-1,5-lactone 6-phosphate + NADH + H+ (R10907, EC 1.1.1.363). Catalysed by glucose-6-phosphate 1-dehydrogenase: zwf.
2) D-Glucono-1,5-lactone 6-phosphate => 6-Phospho-D-gluconate. D-Glucono-1,5-lactone 6-phosphate + H2O <=> 6-Phospho-D-gluconate (R02035, EC 3.1.1.31). Catalysed by 6-phosphogluconolactonase: KS03_1733.
3) 6-Phospho-D-gluconate => D-Ribulose 5-phosphate. 6-Phospho-D-gluconate + NADP+ <=> D-Ribulose 5-phosphate + CO2 + NADPH + H+ (R01528, EC 1.1.1.44). Catalysed by 6-phosphogluconate dehydrogenase: gnd (KS03_5141). Alternatively: 6-Phospho-D-gluconate + NAD+ <=> D-Ribulose 5-phosphate + CO2 + NADH + H+ (R10221, EC 1.1.1.343). Catalysed by 6-phosphogluconate dehydrogenase: gnd.
4) D-Ribulose 5-phosphate <=> D-Xylulose 5-phosphate (R01529, EC 5.1.3.1). Catalysed by ribulose-phosphate 3-epimerase: rpe (KS03_1367).
5) From the product of step 3: D-Ribulose 5-phosphate <=> D-Ribose 5-phosphate. D-Ribose 5-phosphate <=> D-Ribulose 5-phosphate (R01056, EC 5.3.1.6). Catalysed by ribose 5-phosphate isomerase A: rpiA (KS03_2812).
6) D-Ribose 5-phosphate + D-Xylulose 5-phosphate <=> Sedoheptulose 7-phosphate + D-Glyceraldehyde 3-phosphate. Sedoheptulose 7-phosphate + D-Glyceraldehyde 3-phosphate <=> D-Ribose 5-phosphate + D-Xylulose 5-phosphate (R01641, EC 2.2.1.1). Catalysed by transketolase: tkt (KS03_1465), tkt (KS03_4845).
7) Sedoheptulose 7-phosphate + D-Glyceraldehyde 3-phosphate <=> D-Erythrose 4-phosphate + D-Fructose 6-phosphate (R08575, EC 2.2.1.2). Catalysed by transaldolase: tal (KS03_121).
8) D-Erythrose 4-phosphate + D-Xylulose 5-phosphate <=> D-Fructose 6-phosphate + D-Glyceraldehyde 3-phosphate. D-Fructose 6-phosphate + D-Glyceraldehyde 3-phosphate <=> D-Erythrose 4-phosphate + D-Xylulose 5-phosphate (R01067, EC 2.2.1.1). Catalysed by transketolase: tkt.
9) D-Fructose 6-phosphate <=> alpha-D-Glucose 6-phosphate. alpha-D-Glucose 6-phosphate <=> D-Fructose 6-phosphate (R13199, EC 5.3.1.9). Catalysed by glucose-6-phosphate isomerase: KS03_2325.
10) alpha-D-Glucose 6-phosphate <=> beta-D-Glucose 6-phosphate (R02739, EC 5.3.1.9). Catalysed by glucose-6-phosphate isomerase: KS03_2325.

## Citrate cycle (TCA cycle, Krebs cycle) (module M00009, complete in this genome)
1) Acetyl-CoA + Oxaloacetate <=> Citrate. Citrate + CoA <=> Acetyl-CoA + H2O + Oxaloacetate (R00351, EC 2.3.3.1, 2.3.3.5). Catalysed by citrate synthase: gltA (KS03_5088); 2-methylcitrate synthase: KS03_3756.
2) Citrate => Isocitrate. Citrate <=> cis-Aconitate + H2O (R01325, EC 4.2.1.3). Catalysed by aconitate hydratase: KS03_3991, acnA (KS03_5099); aconitate hydratase 2 / 2-methylisocitrate dehydratase: acnB (KS03_4466). Then: Isocitrate <=> cis-Aconitate + H2O (R01900, EC 4.2.1.3). Catalysed by aconitate hydratase: KS03_3991, acnA; aconitate hydratase 2 / 2-methylisocitrate dehydratase: acnB. Alternatively: Citrate <=> Isocitrate (R01324, EC 4.2.1.3). Catalysed by aconitate hydratase: KS03_3991, acnA; aconitate hydratase 2 / 2-methylisocitrate dehydratase: acnB.
3) Isocitrate => 2-Oxoglutarate. Isocitrate + NADP+ <=> Oxalosuccinate + NADPH + H+ (R01899, EC 1.1.1.42). Catalysed by isocitrate dehydrogenase: KS03_343, icd (KS03_344). Then: Oxalosuccinate <=> 2-Oxoglutarate + CO2 (R00268, EC 1.1.1.42). Catalysed by isocitrate dehydrogenase: KS03_343, icd. Alternatively: Isocitrate + NADP+ <=> 2-Oxoglutarate + CO2 + NADPH + H+ (R00267, EC 1.1.1.42). Catalysed by isocitrate dehydrogenase: KS03_343, icd.
4) 2-Oxoglutarate + Enzyme N6-(lipoyl)lysine => [Dihydrolipoyllysine-residue succinyltransferase] S-succinyldihydrolipoyllysine. 2-Oxoglutarate + Thiamin diphosphate <=> 3-Carboxy-1-hydroxypropyl-ThPP + CO2 (R00621, EC 1.2.4.2). Catalysed by 2-oxoglutarate dehydrogenase E1 component: sucA (KS03_2849), sucA (KS03_3809). Then: 3-Carboxy-1-hydroxypropyl-ThPP + Enzyme N6-(lipoyl)lysine <=> [Dihydrolipoyllysine-residue succinyltransferase] S-succinyldihydrolipoyllysine + Thiamin diphosphate (R03316, EC 1.2.4.2). Catalysed by 2-oxoglutarate dehydrogenase E1 component: sucA. Alternatively: 2-Oxoglutarate + Enzyme N6-(lipoyl)lysine <=> [Dihydrolipoyllysine-residue succinyltransferase] S-succinyldihydrolipoyllysine + CO2 (R01700, EC 1.2.4.2). Catalysed by 2-oxoglutarate dehydrogenase E1 component: sucA.
5) [Dihydrolipoyllysine-residue succinyltransferase] S-succinyldihydrolipoyllysine => Succinyl-CoA + Enzyme N6-(dihydrolipoyl)lysine. Succinyl-CoA + Enzyme N6-(dihydrolipoyl)lysine <=> CoA + [Dihydrolipoyllysine-residue succinyltransferase] S-succinyldihydrolipoyllysine (R02570, EC 2.3.1.61). Catalysed by 2-oxoglutarate dehydrogenase E2 component (dihydrolipoamide succinyltransferase): sucB (KS03_2848).
6) Enzyme N6-(dihydrolipoyl)lysine => Enzyme N6-(lipoyl)lysine. Enzyme N6-(dihydrolipoyl)lysine + NAD+ <=> Enzyme N6-(lipoyl)lysine + NADH + H+ (R07618, EC 1.8.1.4). Catalysed by dihydrolipoyl dehydrogenase: lpdA (KS03_2847), lpdA (KS03_3247), lpdA (KS03_3384).
7) Succinyl-CoA <=> Succinate. ATP + Succinate + CoA <=> ADP + Orthophosphate + Succinyl-CoA (R00405, EC 6.2.1.5). Catalysed by succinyl-CoA synthetase alpha subunit: sucD (KS03_447); succinyl-CoA synthetase beta subunit: sucC (KS03_448). Alternatively: Succinyl-CoA + Acetate <=> Acetyl-CoA + Succinate (R10343, EC 2.8.3.18). Catalysed by succinyl-CoA:acetate CoA-transferase: KS03_4914.
8) Succinate <=> Fumarate. Quinone + Succinate <=> Hydroquinone + Fumarate (R02164, EC 1.3.5.1). Catalysed by succinate dehydrogenase flavoprotein subunit: sdhA (KS03_5091); succinate dehydrogenase iron-sulfur subunit: KS03_5090, KS03_5209; succinate dehydrogenase cytochrome b subunit: sdhC (KS03_5093); succinate dehydrogenase membrane anchor subunit: sdhD (KS03_5092).
9) Fumarate <=> (S)-Malate. (S)-Malate <=> Fumarate + H2O (R01082, EC 4.2.1.2). Catalysed by fumarate hydratase, class I: KS03_3310; fumarate hydratase, class II: fumC (KS03_1855).
10) (S)-Malate <=> Oxaloacetate. (S)-Malate + NAD+ <=> Oxaloacetate + NADH + H+ (R00342, EC 1.1.1.37). Catalysed by malate dehydrogenase: mdh (KS03_5095).

## Methylcitrate cycle (module M00982, complete in this genome)
1) Oxaloacetate + Propanoyl-CoA <=> 2-Methylcitrate. 2-Methylcitrate + CoA <=> Propanoyl-CoA + Oxaloacetate + H2O (R00931, EC 2.3.3.5). Catalysed by 2-methylcitrate synthase: KS03_3756.
2) 2-Methylcitrate => 2-Methyl-trans-aconitate. 2-Methylcitrate <=> 2-Methyl-trans-aconitate + H2O (R11263, EC 4.2.1.117). Catalysed by 2-methylcitrate dehydratase (2-methyl-trans-aconitate forming): acnD (KS03_3757).
3) 2-Methyl-trans-aconitate <=> (Z)-But-2-ene-1,2,3-tricarboxylate (R11264, EC 5.3.3.-). Catalysed by 2-methylaconitate isomerase: prpF (KS03_3758).
* Alternative to steps 2-3: 2-Methylcitrate => (Z)-But-2-ene-1,2,3-tricarboxylate. 2-Methylcitrate <=> (Z)-But-2-ene-1,2,3-tricarboxylate + H2O (R04424, EC 4.2.1.79). Catalysed by 2-methylcitrate dehydratase: prpD (KS03_5098).
4) (Z)-But-2-ene-1,2,3-tricarboxylate <=> (2S,3R)-3-Hydroxybutane-1,2,3-tricarboxylate. (2S,3R)-3-Hydroxybutane-1,2,3-tricarboxylate <=> (Z)-But-2-ene-1,2,3-tricarboxylate + H2O (R04425, EC 4.2.1.99). Catalysed by aconitate hydratase 2 / 2-methylisocitrate dehydratase: acnB; aconitate hydratase A / 2-methylisocitrate dehydratase: KS03_3991, acnA.
5) (2S,3R)-3-Hydroxybutane-1,2,3-tricarboxylate <=> Succinate. (2S,3R)-3-Hydroxybutane-1,2,3-tricarboxylate <=> Pyruvate + Succinate (R00409, EC 4.1.3.30). Catalysed by isocitrate/methylisocitrate lyase: aceA (KS03_2207); methylisocitrate lyase: prpB (KS03_3755).
6) Succinate <=> Fumarate. Reaction R02164 (sdhA, KS03_5090, KS03_5209, sdhC, sdhD), as in step 8 of module M00009.
7) Fumarate <=> (S)-Malate. Reaction R01082 (KS03_3310, fumC), as in step 9 of module M00009.
8) (S)-Malate <=> Oxaloacetate. Reaction R00342 (mdh), as in step 10 of module M00009.

## Glycolysis, core module involving three-carbon compounds (module M00002, complete in this genome)
1) Glycerone phosphate <=> D-Glyceraldehyde 3-phosphate. D-Glyceraldehyde 3-phosphate <=> Glycerone phosphate (R01015, EC 5.3.1.1). Catalysed by triosephosphate isomerase (TIM): tpiA (KS03_40).
2) D-Glyceraldehyde 3-phosphate <=> 3-Phospho-D-glyceroyl phosphate. D-Glyceraldehyde 3-phosphate + Orthophosphate + NAD+ <=> 3-Phospho-D-glyceroyl phosphate + NADH + H+ (R01061, EC 1.2.1.12). Catalysed by glyceraldehyde 3-phosphate dehydrogenase (phosphorylating): gap (KS03_1466).
3) 3-Phospho-D-glyceroyl phosphate <=> 3-Phospho-D-glycerate. ATP + 3-Phospho-D-glycerate <=> ADP + 3-Phospho-D-glyceroyl phosphate (R01512, EC 2.7.2.3). Catalysed by phosphoglycerate kinase: KS03_429.
4) 3-Phospho-D-glycerate <=> 2-Phospho-D-glycerate. 2-Phospho-D-glycerate <=> 3-Phospho-D-glycerate (R01518, EC 5.4.2.11). Catalysed by 2,3-bisphosphoglycerate-dependent phosphoglycerate mutase: gpmA (KS03_637); 2,3-bisphosphoglycerate-dependent phosphoglycerate mutase: KS03_1504.
5) 2-Phospho-D-glycerate <=> Phosphoenolpyruvate. 2-Phospho-D-glycerate <=> Phosphoenolpyruvate + H2O (R00658, EC 4.2.1.11). Catalysed by enolase 1/2/3: eno (KS03_3219).
6) Phosphoenolpyruvate => Pyruvate. ATP + Pyruvate <=> ADP + Phosphoenolpyruvate (R00200, EC 2.7.1.40). Catalysed by pyruvate kinase: pyk (KS03_428).

## Glyoxylate cycle (module M00012, complete in this genome)
1) Acetyl-CoA + Oxaloacetate <=> Citrate. Reaction R00351 (gltA, KS03_3756), as in step 1 of module M00009.
2) Citrate => cis-Aconitate. Reaction R01325 (KS03_3991, acnA, acnB), as in step 2 of module M00009.
3) cis-Aconitate => Isocitrate. Reaction R01900 (KS03_3991, acnA, acnB), as in step 2 of module M00009.
4) Isocitrate => Glyoxylate. Isocitrate <=> Succinate + Glyoxylate (R00479, EC 4.1.3.1). Catalysed by isocitrate/methylisocitrate lyase: aceA.
5) Acetyl-CoA + Glyoxylate <=> (S)-Malate. (S)-Malate + CoA <=> Acetyl-CoA + H2O + Glyoxylate (R00472, EC 2.3.3.9). Catalysed by malate synthase: glcB (KS03_5164).
6) (S)-Malate <=> Oxaloacetate. Reaction R00342 (mdh), as in step 10 of module M00009.

## Entner-Doudoroff pathway, glucose-6P => glyceraldehyde-3P + pyruvate (module M00008, complete in this genome)
1) beta-D-Glucose 6-phosphate => D-Glucono-1,5-lactone 6-phosphate. Reaction R02736 (zwf), as in step 1 of module M00004.
2) D-Glucono-1,5-lactone 6-phosphate => 6-Phospho-D-gluconate. Reaction R02035 (KS03_1733), as in step 2 of module M00004.
3) 6-Phospho-D-gluconate => 2-Dehydro-3-deoxy-6-phospho-D-gluconate. 6-Phospho-D-gluconate <=> 2-Dehydro-3-deoxy-6-phospho-D-gluconate + H2O (R02036, EC 4.2.1.12). Catalysed by phosphogluconate dehydratase: edd (KS03_1482).
4) 2-Dehydro-3-deoxy-6-phospho-D-gluconate <=> D-Glyceraldehyde 3-phosphate + Pyruvate (R05605, EC 4.1.2.14). Catalysed by 2-dehydro-3-deoxyphosphogluconate aldolase / (4S)-4-hydroxy-2-oxoglutarate aldolase: eda (KS03_1483).

## Glycine cleavage system (module M00621, complete in this genome)
1) Glycine + Lipoylprotein <=> [Protein]-S8-aminomethyldihydrolipoyllysine + CO2 (R03425, EC 1.4.4.2). Catalysed by glycine cleavage system P protein (glycine dehydrogenase): gcvP (KS03_1010).
2) [Protein]-S8-aminomethyldihydrolipoyllysine + Tetrahydrofolate <=> Dihydrolipoylprotein + 5,10-Methylenetetrahydrofolate + Ammonia (R04125, EC 2.1.2.10). Catalysed by glycine cleavage system T protein (aminomethyltransferase): gcvT (KS03_1012).
3) Dihydrolipoylprotein => Lipoylprotein. Dihydrolipoylprotein + NAD+ <=> Lipoylprotein + NADH + H+ (R03815, EC 1.8.1.4). Catalysed by dihydrolipoyl dehydrogenase: lpdA.
4) From the substrate of step 2: Glycine + Tetrahydrofolate => Ammonia + 5,10-Methylenetetrahydrofolate. Glycine + Tetrahydrofolate + NAD+ <=> 5,10-Methylenetetrahydrofolate + Ammonia + CO2 + NADH + H+ (R01221, EC 1.4.1.27). Catalysed by glycine cleavage system P protein (glycine dehydrogenase): gcvP; dihydrolipoyl dehydrogenase: lpdA; glycine cleavage system T protein (aminomethyltransferase): gcvT; glycine cleavage system H protein: gcvH (KS03_1011).

## Serine biosynthesis, glycerate-3P => serine (module M00020, complete in this genome)
1) 3-Phospho-D-glycerate => 3-Phosphonooxypyruvate. 3-Phospho-D-glycerate + NAD+ <=> 3-Phosphonooxypyruvate + NADH + H+ (R01513, EC 1.1.1.95). Catalysed by D-3-phosphoglycerate dehydrogenase / 2-oxoglutarate reductase: KS03_877.
2) 3-Phosphonooxypyruvate => O-Phospho-L-serine. O-Phospho-L-serine + 2-Oxoglutarate <=> 3-Phosphonooxypyruvate + L-Glutamate (R04173, EC 2.6.1.52). Catalysed by phosphoserine aminotransferase: serC (KS03_1808).
3) O-Phospho-L-serine => L-Serine. O-Phospho-L-serine + H2O <=> L-Serine + Orthophosphate (R00582, EC 3.1.3.3). Catalysed by phosphoserine phosphatase: serB (KS03_2492).

## Phosphate acetyltransferase-acetate kinase pathway, acetyl-CoA => acetate (module M00579, complete in this genome)
1) Acetyl-CoA <=> Acetyl phosphate. Acetyl-CoA + Orthophosphate <=> CoA + Acetyl phosphate (R00230, EC 2.3.1.8). Catalysed by phosphate acetyltransferase: KS03_3890.
2) Acetyl phosphate <=> Acetate. ATP + Acetate <=> ADP + Acetyl phosphate (R00315, EC 2.7.2.1). Catalysed by acetate kinase: ackA (KS03_3888).

## Reductive pentose phosphate cycle (Calvin cycle) (module M00165, partly present)
1) CO2 + D-Ribulose 1,5-bisphosphate => 3-Phospho-D-glycerate. Reaction R00024.
2) 3-Phospho-D-glycerate <=> 3-Phospho-D-glyceroyl phosphate. Reaction R01512 (KS03_429), as in step 3 of module M00002.
3) 3-Phospho-D-glyceroyl phosphate <=> D-Glyceraldehyde 3-phosphate. Reaction R01061 (gap), as in step 2 of module M00002.
4) D-Glyceraldehyde 3-phosphate <=> Glycerone phosphate. Reaction R01015 (tpiA), as in step 1 of module M00002.
5) D-Glyceraldehyde 3-phosphate + Glycerone phosphate <=> D-Fructose 1,6-bisphosphate. D-Fructose 1,6-bisphosphate <=> Glycerone phosphate + D-Glyceraldehyde 3-phosphate (R01068, EC 4.1.2.13). Catalysed by fructose-bisphosphate aldolase, class II: fba (KS03_427).
6) D-Fructose 1,6-bisphosphate => D-Fructose 6-phosphate. D-Fructose 1,6-bisphosphate + H2O <=> D-Fructose 6-phosphate + Orthophosphate (R00762, EC 3.1.3.11). Catalysed by fructose-1,6-bisphosphatase I: KS03_1774.
7) D-Fructose 6-phosphate + D-Glyceraldehyde 3-phosphate <=> D-Erythrose 4-phosphate + D-Xylulose 5-phosphate. Reaction R01067 (tkt), as in step 8 of module M00004.
8) D-Erythrose 4-phosphate + Glycerone phosphate => Sedoheptulose 1,7-bisphosphate. Sedoheptulose 1,7-bisphosphate <=> Glycerone phosphate + D-Erythrose 4-phosphate (R01829, EC 4.1.2.13). Catalysed by fructose-bisphosphate aldolase, class II: fba.
9) From the product of step 7: D-Erythrose 4-phosphate + D-Fructose 6-phosphate <=> Sedoheptulose 7-phosphate + D-Glyceraldehyde 3-phosphate. Reaction R08575 (tal), as in step 7 of module M00004.
10) From the product of step 8: Sedoheptulose 1,7-bisphosphate => Sedoheptulose 7-phosphate. Reaction R01845.
11) Sedoheptulose 7-phosphate + D-Glyceraldehyde 3-phosphate <=> D-Ribose 5-phosphate + D-Xylulose 5-phosphate. Reaction R01641 (tkt), as in step 6 of module M00004.
12) D-Ribose 5-phosphate <=> D-Ribulose 5-phosphate. Reaction R01056 (rpiA), as in step 5 of module M00004.
13) From the product of step 11: D-Xylulose 5-phosphate <=> D-Ribulose 5-phosphate. Reaction R01529 (rpe), as in step 4 of module M00004.
14) D-Ribulose 5-phosphate => D-Ribulose 1,5-bisphosphate. Reaction R01523.

## Glycolysis (Embden-Meyerhof pathway), glucose => pyruvate (module M00001, partly present)
1) alpha-D-Glucose => alpha-D-Glucose 6-phosphate. ATP + alpha-D-Glucose <=> ADP + alpha-D-Glucose 6-phosphate (R01786, EC 2.7.1.2). Catalysed by glucokinase: glk (KS03_1732). Alternatively: Polyphosphate + alpha-D-Glucose <=> Polyphosphate + alpha-D-Glucose 6-phosphate (R02189, EC 2.7.1.63). Catalysed by polyphosphate glucokinase: KS03_4725.
2) alpha-D-Glucose 6-phosphate <=> D-Fructose 6-phosphate. Reaction R13199 (KS03_2325), as in step 9 of module M00004.
3) D-Fructose 6-phosphate => D-Fructose 1,6-bisphosphate. Reaction R00756 or R05805.
4) D-Fructose 1,6-bisphosphate <=> Glycerone phosphate + D-Glyceraldehyde 3-phosphate. Reaction R01068 (fba), as in step 5 of module M00165.
5) Glycerone phosphate <=> D-Glyceraldehyde 3-phosphate. Reaction R01015 (tpiA), as in step 1 of module M00002.
6) D-Glyceraldehyde 3-phosphate <=> 3-Phospho-D-glyceroyl phosphate. Reaction R01061 (gap), as in step 2 of module M00002.
7) 3-Phospho-D-glyceroyl phosphate <=> 3-Phospho-D-glycerate. Reaction R01512 (KS03_429), as in step 3 of module M00002.
8) 3-Phospho-D-glycerate <=> 2-Phospho-D-glycerate. Reaction R01518 (gpmA, KS03_1504), as in step 4 of module M00002.
9) 2-Phospho-D-glycerate <=> Phosphoenolpyruvate. Reaction R00658 (eno), as in step 5 of module M00002.
10) Phosphoenolpyruvate => Pyruvate. Reaction R00200 (pyk), as in step 6 of module M00002.

## C4-dicarboxylic acid cycle, NADP - malic enzyme type (module M00172, partly present)
1) Phosphoenolpyruvate => Oxaloacetate. Orthophosphate + Oxaloacetate <=> H2O + Phosphoenolpyruvate + CO2 (R00345, EC 4.1.1.31). Catalysed by phosphoenolpyruvate carboxylase: KS03_244.
2) Oxaloacetate <=> (S)-Malate. Reaction R00343.
3) (S)-Malate <=> Pyruvate + CO2. (S)-Malate + NADP+ <=> Pyruvate + CO2 + NADPH + H+ (R00216, EC 1.1.1.40). Catalysed by malate dehydrogenase (oxaloacetate-decarboxylating)(NADP+): KS03_1163.
4) Pyruvate => Phosphoenolpyruvate. Reaction R00206.

## Further reactions
* Acetyl-CoA => Malonyl-CoA. ATP + Acetyl-CoA + HCO3- <=> ADP + Orthophosphate + Malonyl-CoA (R00742, EC 6.4.1.2). Catalysed by acetyl-CoA carboxylase, biotin carboxylase subunit: accC (KS03_1436), KS03_4630; acetyl-CoA carboxylase carboxyl transferase subunit alpha: accA (KS03_3179); acetyl-CoA carboxylase carboxyl transferase subunit beta: accD (KS03_5071); acetyl-CoA carboxylase biotin carboxyl carrier protein: accB (KS03_1437), KS03_4631.
* (R)-Methylmalonyl-CoA <=> Succinyl-CoA (R00833, EC 5.4.99.2). Catalysed by methylmalonyl-CoA mutase: KS03_5773.
* (S)-3-Hydroxybutanoyl-CoA <=> Acetoacetyl-CoA. (S)-3-Hydroxybutanoyl-CoA + NAD+ <=> Acetoacetyl-CoA + NADH + H+ (R01975, EC 1.1.1.35). Catalysed by 3-hydroxyacyl-CoA dehydrogenase: KS03_2337, KS03_525, KS03_656.
* Acetoacetyl-CoA <=> Acetyl-CoA. 2 Acetyl-CoA <=> CoA + Acetoacetyl-CoA (R00238, EC 2.3.1.9). Catalysed by acetyl-CoA C-acetyltransferase: KS03_2339, KS03_2440, KS03_2489, KS03_698.
* Pyruvate => Phosphoenolpyruvate. ATP + Pyruvate + H2O <=> AMP + Phosphoenolpyruvate + Orthophosphate (R00199, EC 2.7.9.2). Catalysed by pyruvate, water dikinase: ppsA (KS03_2252).
* Acetoacetyl-CoA <=> (R)-3-Hydroxybutanoyl-CoA. (R)-3-Hydroxybutanoyl-CoA + NADP+ <=> Acetoacetyl-CoA + NADPH + H+ (R01977, EC 1.1.1.36). Catalysed by acetoacetyl-CoA reductase: phbB-1 (KS03_2441), phbB (KS03_3893).
* Hydrogen peroxide => Oxygen. 2 Hydrogen peroxide <=> Oxygen + 2 H2O (R00009, EC 1.11.1.6). Catalysed by catalase: KS03_3096, KS03_3963, KS03_926.
* Glycine => L-Serine. 5,10-Methylenetetrahydrofolate + Glycine + H2O <=> Tetrahydrofolate + L-Serine (R00945, EC 2.1.2.1). Catalysed by glycine hydroxymethyltransferase: KS03_1607, KS03_5596.
* Acetate => Acetyl-CoA. ATP + Acetate + CoA <=> AMP + Diphosphate + Acetyl-CoA (R00235, EC 6.2.1.1). Catalysed by acetyl-CoA synthetase: KS03_2153, acs (KS03_3307), KS03_5290.
* 10-Formyltetrahydrofolate => 5,10-Methenyltetrahydrofolate. 5,10-Methenyltetrahydrofolate + H2O <=> 10-Formyltetrahydrofolate + H+ (R01655, EC 3.5.4.9). Catalysed by methylenetetrahydrofolate dehydrogenase (NADP+) / methenyltetrahydrofolate cyclohydrolase: KS03_3252.
* 5,10-Methenyltetrahydrofolate => 5,10-Methylenetetrahydrofolate. 5,10-Methylenetetrahydrofolate + NADP+ <=> 5,10-Methenyltetrahydrofolate + NADPH (R01220, EC 1.5.1.5). Catalysed by methylenetetrahydrofolate dehydrogenase (NADP+) / methenyltetrahydrofolate cyclohydrolase: KS03_3252.
* 5,10-Methylenetetrahydrofolate => 5-Methyltetrahydrofolate. 5-Methyltetrahydrofolate + NAD+ <=> 5,10-Methylenetetrahydrofolate + NADH + H+ (R07168, EC 1.5.1.54). Catalysed by methylenetetrahydrofolate reductase (NADH): metF (KS03_1116).
* 3-Oxopropanoate => Acetyl-CoA. 3-Oxopropanoate + CoA + NAD+ <=> Acetyl-CoA + CO2 + NADH + H+ (R00705, EC 1.2.1.18, 1.2.1.27). Catalysed by malonate-semialdehyde dehydrogenase (acetylating) / methylmalonate-semialdehyde dehydrogenase: mmsA (KS03_2030), mmsA (KS03_5289).
* 3-Oxopropanoate => Acetyl-CoA. 3-Oxopropanoate + CoA + NADP+ <=> Acetyl-CoA + CO2 + NADPH + H+ (R00706, EC 1.2.1.18). Catalysed by malonate-semialdehyde dehydrogenase (acetylating) / methylmalonate-semialdehyde dehydrogenase: mmsA.
* L-Serine => O-Acetyl-L-serine. L-Serine + Acetyl-CoA <=> O-Acetyl-L-serine + CoA (R00586, EC 2.3.1.30). Catalysed by serine O-acetyltransferase: cysE (KS03_3186), KS03_3581.
* D-Ribose 5-phosphate <=> 5-Phospho-alpha-D-ribose 1-diphosphate. ATP + D-Ribose 5-phosphate <=> AMP + 5-Phospho-alpha-D-ribose 1-diphosphate (R01049, EC 2.7.6.1). Catalysed by ribose-phosphate pyrophosphokinase: prs (KS03_589).
* 2-Oxoglutarate <=> L-Glutamate. L-Glutamate + NADP+ + H2O <=> 2-Oxoglutarate + Ammonia + NADPH + H+ (R00248, EC 1.4.1.3). Catalysed by glutamate dehydrogenase (NAD(P)+): KS03_1488.
* Pyruvate => Acetyl-CoA. Pyruvate + CoA + NAD+ <=> Acetyl-CoA + CO2 + NADH + H+ (R00209, EC 1.2.1.104). Catalysed by pyruvate dehydrogenase E1 component: aceE (KS03_1989), aceE (KS03_3249); dihydrolipoyl dehydrogenase: lpdA; pyruvate dehydrogenase E2 component (dihydrolipoyllysine-residue acetyltransferase): aceF (KS03_3248).
* Crotonoyl-CoA => Butanoyl-CoA. Butanoyl-CoA + NAD+ <=> Crotonoyl-CoA + NADH + H+ (R01171, EC 1.3.1.44). Catalysed by enoyl-[acyl-carrier protein] reductase / trans-2-enoyl-CoA reductase (NAD+): KS03_3964.
* 2-Oxoglutarate => Succinyl-CoA. 2-Oxoglutarate + CoA + NAD+ <=> Succinyl-CoA + CO2 + NADH + H+ (R08549, EC 1.2.1.105). Catalysed by 2-oxoglutarate dehydrogenase E1 component: sucA; dihydrolipoyl dehydrogenase: lpdA; 2-oxoglutarate dehydrogenase E2 component (dihydrolipoamide succinyltransferase): sucB.
* alpha-D-Glucose 6-phosphate <=> beta-D-Fructose 6-phosphate (R02740, EC 5.3.1.9). Catalysed by glucose-6-phosphate isomerase: KS03_2325.
* L-Serine => Ammonia + Pyruvate. L-Serine <=> Pyruvate + Ammonia (R00220, EC 4.3.1.17, 4.3.1.19). Catalysed by L-serine dehydratase: KS03_1008, KS03_5418; threonine dehydratase: psdht (KS03_2289), ilvA (KS03_4432), ilvA (KS03_541).
* Formate => CO2. Formate + NAD+ <=> H+ + CO2 + NADH (R00519, EC 1.17.1.9). Catalysed by formate dehydrogenase major subunit: KS03_1791, fdnG (KS03_5051), KS03_5052; formate dehydrogenase iron-sulfur subunit: KS03_1792, fdxH (KS03_5050); formate dehydrogenase subunit delta: KS03_1790; formate dehydrogenase subunit gamma: KS03_1793, KS03_5049.
* D-Gluconic acid => 6-Phospho-D-gluconate. ATP + D-Gluconic acid <=> ADP + 6-Phospho-D-gluconate (R01737, EC 2.7.1.12). Catalysed by gluconokinase: KS03_1485.
* Formaldehyde => Formate. S-Formylglutathione + H2O <=> Formate + Glutathione (R00527, EC 3.1.2.12). Catalysed by S-formylglutathione hydrolase: fghA (KS03_408).
* Formaldehyde => Formate. Formaldehyde + NAD+ + H2O <=> Formate + NADH + H+ (R00604, EC 1.2.1.46). Catalysed by glutathione-independent formaldehyde dehydrogenase: KS03_2480, fdhA (KS03_5335).
* Formaldehyde => Formate. S-(Hydroxymethyl)glutathione + NAD+ <=> S-Formylglutathione + NADH + H+ (R06983, EC 1.1.1.284). Catalysed by S-(hydroxymethyl)glutathione dehydrogenase / alcohol dehydrogenase: KS03_409.

## Modules complete in this genome
* Serine biosynthesis, glycerate-3P => serine (M00020)
* Citrate cycle, first carbon oxidation, oxaloacetate => 2-oxoglutarate (M00010)
* Citrate cycle, second carbon oxidation, 2-oxoglutarate => oxaloacetate (M00011)
* Glyoxylate cycle (M00012)
* Glycolysis, core module involving three-carbon compounds (M00002)
* Pentose phosphate pathway (Pentose phosphate cycle) (M00004)
* PRPP biosynthesis, ribose-5P => PRPP (M00005)
* Pentose phosphate pathway, oxidative phase, glucose-6P => ribulose-5P (M00006)
* Pentose phosphate pathway, non-oxidative phase, fructose-6P => ribose-5P (M00007)
* Entner-Doudoroff pathway, glucose-6P => glyceraldehyde-3P + pyruvate (M00008)
* Citrate cycle (TCA cycle, Krebs cycle) (M00009)
* Glycine cleavage system (M00621)
* Phosphate acetyltransferase-acetate kinase pathway, acetyl-CoA => acetate (M00579)
* CAM (Crassulacean acid metabolism), dark (M00168)
* Pyruvate oxidation, pyruvate => acetyl-CoA (M00307)
* Methylcitrate cycle (M00982)
